EMBL GEMs Collinsella aerofaciens ATCC 25986: Murein Biosynthesis
Organism: Collinsella aerofaciens ATCC 25986
5 reactions and 3 genes.
The model file names no subsystems; reactions are grouped by the subsystem or pathway that their identifiers have in BiGG, VMH, KEGG or MetaCyc, so a group may be only a fragment of its pathway.

- H2O + Two linked disacharide pentapeptide and tripeptide murein units (uncrosslinked, middle of chain) -> D-Alanine + Two linked disacharide tetrapeptide and tripeptide murein units (uncrosslinked, middle of chain) in the periplasm. Murein D,D-carboxypeptidase (murein5p3p) (periplasm) (EC 3.4.16.4), no gene assigned.
- 2 Undecaprenyl-diphospho-N-acetylmuramoyl-(N-acetylglucosamine)-L-ala-D-glu-meso-2,6-diaminopimeloyl-D-ala-D-ala [cytosol] -> 2 H+ [cytosol] + 2 Undecaprenyl diphosphate [cytosol] + Two linked disacharide pentapeptide murein units (uncrosslinked, middle of chain) [periplasm]. Murein polymerizing transglycosylase, encoded by WP_006234264.1 or GXM19_RS05020 [WP_006235281_1].
- Two linked disacharide pentapeptide murein units (uncrosslinked, middle of chain) -> D-Alanine + Two disacharide linked murein units, pentapeptide crosslinked tetrapeptide (A2pm->D-ala) (middle of chain) in the periplasm. Murein crosslinking transpeptidase 1A:(A2pm->D-ala) (periplasm), encoded by mrdA [WP_006236067_1].
- H2O + Two disacharide linked murein units, pentapeptide crosslinked tetrapeptide (A2pm->D-ala) (middle of chain) -> D-Alanyl-D-alanine + Two disacharide linked murein units, tripeptide crosslinked tetrapeptide (A2pm->D-ala) (middle of chain) in the periplasm. Murein L,D-carboxypeptidase (murein5px4p) (periplasm) (EC 3.4.17.13), no gene assigned.
- Two linked disacharide pentapeptide murein units (uncrosslinked, middle of chain) -> D-Alanyl-D-alanine + Two disacharide linked murein units, pentapeptide corsslinked tripeptide (A2pm->A2pm) (middle of chain) in the periplasm. Murein crosslinking transpeptidase 1B:(A2pm->A2pm) (periplasm), encoded by mrdA [WP_006236067_1].